Tyrosine, Tryptophan, and Phenylalanine Metabolism in Lactococcus garvieae ATCC 49156
Subsystem of EMBL GEMs Lactococcus garvieae ATCC 49156, a genome-scale metabolic model of Lactococcus garvieae ATCC 49156. It holds 12 reactions and 9 genes.
The model file names no subsystems; reactions are grouped by the subsystem or pathway that their identifiers have in BiGG, VMH, KEGG or MetaCyc, so a group may be only a fragment of its pathway.

1. 3-deoxy-D-arabino-heptulosonate 7-phosphate synthetase (DDPA), EC 2.5.1.54
   D-Erythrose 4-phosphate + H2O + Phosphoenolpyruvate => 2-Dehydro-3-deoxy-D-arabino-heptonate 7-phosphate + Phosphate  (cytosol)
   Genes: WP_014024122.1

2. 3-dehydroquinate synthase (DHQS), EC 4.2.3.4
   2-Dehydro-3-deoxy-D-arabino-heptonate 7-phosphate => 3-Dehydroquinate + Phosphate  (cytosol)
   Genes: WP_014024361.1 or WP_014024373.1

3. 3-dehydroquinate dehydratase, irreversible (DHQTi), EC 4.2.1.10
   3-Dehydroquinate => 3-Dehydroshikimate + H2O  (cytosol)
   Genes: WP_014024436.1

4. Shikimate dehydrogenase (SHK3Dr), EC 1.1.1.282
   3-Dehydroshikimate + H+ + NADPH <=> NADP+ + Shikimate  (cytosol)
   Genes: WP_014024360.1

5. Shikimate kinase (SHKK), EC 2.7.1.71
   ATP + Shikimate => ADP + H+ + Shikimate 5-phosphate  (cytosol)
   Genes: WP_014024373.1

6. 3-phosphoshikimate 1-carboxyvinyltransferase (PSCVT), EC 2.5.1.19
   Phosphoenolpyruvate + Shikimate 5-phosphate <=> 5-O-(1-Carboxyvinyl)-3-phosphoshikimate + Phosphate  (cytosol)
   Genes: WP_014024372.1

7. Chorismate synthase (CHORS), EC 4.2.3.5
   5-O-(1-Carboxyvinyl)-3-phosphoshikimate => Chorismate + Phosphate  (cytosol)
   Genes: aroC [WP_004259049_1]

8. Chorismate mutase (CHORM), EC 5.4.99.5
   Chorismate => Prephenate  (cytosol)
   Genes: WP_014025507.1

9. Prephenate dehydratase (PPNDH), EC 4.2.1.91
   H+ + Prephenate => CO2 + H2O + Phenylpyruvate  (cytosol)
   Genes: WP_014025507.1

10. Indolepyruvate ferredoxin oxidoreductase (phenylpyvurate) (IOR2b)
   CoA + Phenylpyruvate + Ferredoxin (oxidized form 4:2) <=> CO2 + H+ + Phenylacetyl-CoA + Ferredoxin (reduced form 4:2)  (cytosol)

11. Phenylalanine transaminase (PHETA1), EC 2.6.1.9
   2-Oxoglutarate + L-Phenylalanine <=> L-Glutamate + Phenylpyruvate  (cytosol)
   Genes: WP_014024138.1

12. Tyrosine transaminase (TYRTA), EC 2.6.1.1, 2.6.1.5, 2.6.1.57
   2-Oxoglutarate + L-Tyrosine <=> 3-(4-Hydroxyphenyl)pyruvate + L-Glutamate  (cytosol)
   Genes: WP_014024138.1